Pathway: Metabolic pathways - Cuculus canorus (common cuckoo) (part 11 of 13)
KEGG pathway cuca01100
Organism: Cuculus canorus (common cuckoo) (Eukaryotes > Animals > Birds > other Neoaves)
Genes are placed on KEGG's reference pathway by orthology. The organism may not use every step.
Only part of this genome's gene assignments is listed here.

Further reactions:
* Galactosylgloboside <=> Monosialylgalactosylgloboside. CMP-N-acetylneuraminate + Galactosylgloboside <=> CMP + Monosialylgalactosylgloboside (R05967, EC 2.4.3.2). Catalysed by beta-galactoside alpha-2,3-sialyltransferase (sialyltransferase 4A): ST3GAL1; beta-galactoside alpha-2,3-sialyltransferase (sialyltransferase 4B): ST3GAL2.
* Monosialylgalactosylgloboside <=> V3(NeuAc)2-Gb5Cer. Monosialylgalactosylgloboside + CMP-N-acetylneuraminate <=> V3(NeuAc)2-Gb5Cer + CMP (R13175, EC 2.4.3.8). Catalysed by alpha-N-acetylneuraminate alpha-2,8-sialyltransferase (sialyltransferase 8A): ST8SIA1.
* Globoside <=> IV4-alpha-Gal-Gb4Cer. UDP-D-galactose + Globoside <=> UDP + IV4-alpha-Gal-Gb4Cer (R11376, EC 2.4.1.228). Catalysed by lactosylceramide 4-alpha-galactosyltransferase: 104067406, A4GALT.
* NORint <=> NOR2 antigen. UDP-D-galactose + NORint <=> UDP + NOR2 antigen (R11377, EC 2.4.1.228). Catalysed by lactosylceramide 4-alpha-galactosyltransferase: 104067406, A4GALT.
* GM3 <=> GM2. UDP-N-acetyl-D-galactosamine + GM3 <=> UDP + GM2 (R05939, EC 2.4.1.92). Catalysed by (N-Acetylneuraminyl)-galactosylglucosylceramide N-acetylgalactosaminyltransferase: B4GALNT1 (128849472).
* GM1 <=> GD1a. CMP-N-acetylneuraminate + GM1 <=> CMP + GD1a (R05942, EC 2.4.3.2). Catalysed by beta-galactoside alpha-2,3-sialyltransferase (sialyltransferase 4A): ST3GAL1; beta-galactoside alpha-2,3-sialyltransferase (sialyltransferase 4B): ST3GAL2.
* GD1a <=> GT1a. CMP-N-acetylneuraminate + GD1a <=> CMP + GT1a (R05943, EC 2.4.3.-). Catalysed by alpha-N-acetyl-neuraminate alpha-2,8-sialyltransferase (sialyltransferase 8E): ST8SIA5.
* GM2 <=> GM1. GM1 + H2O <=> GM2 + D-Galactose (R06010, EC 3.2.1.23). Catalysed by beta-galactosidase: GLB1.
* GM3 <=> GM2. GM2 + H2O <=> GM3 + N-Acetyl-D-galactosamine (R06004, EC 3.2.1.52). Catalysed by hexosaminidase: HEXB, HEXA.
* GD3 <=> GD2. UDP-N-acetyl-D-galactosamine + GD3 <=> UDP + GD2 (R05946, EC 2.4.1.92). Catalysed by (N-Acetylneuraminyl)-galactosylglucosylceramide N-acetylgalactosaminyltransferase: B4GALNT1.
* GD1b <=> GT1b. CMP-N-acetylneuraminate + GD1b <=> CMP + GT1b (R05949, EC 2.4.3.2). Catalysed by beta-galactoside alpha-2,3-sialyltransferase (sialyltransferase 4A): ST3GAL1; beta-galactoside alpha-2,3-sialyltransferase (sialyltransferase 4B): ST3GAL2.
* GT1b <=> GQ1b. CMP-N-acetylneuraminate + GT1b <=> CMP + GQ1b (R05950, EC 2.4.99.-). Catalysed by alpha-N-acetyl-neuraminate alpha-2,8-sialyltransferase (sialyltransferase 8E): ST8SIA5.
* GT3 <=> GT2. UDP-N-acetyl-D-galactosamine + GT3 <=> UDP + GT2 (R05952, EC 2.4.1.92). Catalysed by (N-Acetylneuraminyl)-galactosylglucosylceramide N-acetylgalactosaminyltransferase: B4GALNT1.
* Choline phosphate <=> Choline. Choline phosphate + H2O <=> Choline + Orthophosphate (R06871, EC 3.1.3.75). Catalysed by phosphoethanolamine/phosphocholine phosphatase: PHOSPHO1 (104068262).
* Phosphatidylethanolamine <=> Phosphatidate. Phosphatidylethanolamine + H2O <=> Ethanolamine + Phosphatidate (R02051, EC 3.1.4.4). Catalysed by phospholipase D1/2: PLD1; phospholipase D3/4: PLD4.
* Phosphatidylethanolamine <=> Phosphatidylserine. Phosphatidylethanolamine + L-Serine <=> Phosphatidylserine + Ethanolamine (R07376, EC 2.7.8.29). Catalysed by phosphatidylserine synthase 2: PTDSS2 (104057225).
* CDP-diacylglycerol <=> Phosphatidylglycerophosphate. CDP-diacylglycerol + sn-Glycerol 3-phosphate <=> CMP + Phosphatidylglycerophosphate (R01801, EC 2.7.8.5). Catalysed by CDP-diacylglycerol---glycerol-3-phosphate 3-phosphatidyltransferase: PGS1 (104057634).
* CDP-diacylglycerol + Phosphatidylglycerol <=> Cardiolipin. Phosphatidylglycerol + CDP-diacylglycerol <=> Cardiolipin + CMP (R02030, EC 2.7.8.41). Catalysed by cardiolipin synthase (CMP-forming): CRLS1 (104055460).
* D-Glucose 6-phosphate <=> D-Glucose. ATP + D-Glucose <=> ADP + D-Glucose 6-phosphate (R00299, EC 2.7.1.1, 2.7.1.2). Catalysed by hexokinase: 104063104, HK1, HK2, HK3; glucokinase: GCK.
* D-Glucose 6-phosphate <=> D-Glucose. D-Glucose 6-phosphate + H2O <=> D-Glucose + Orthophosphate (R00303, EC 3.1.3.9). Catalysed by glucose-6-phosphatase: G6PC1, G6PC2, G6PC3.
* D-Glucose 6-phosphate <=> D-Fructose 6-phosphate (R00771, EC 5.3.1.9). Catalysed by glucose-6-phosphate isomerase: GPI.
* D-Glucose 6-phosphate <=> 1D-myo-Inositol 3-phosphate (R07324, EC 5.5.1.4). Catalysed by myo-inositol-1-phosphate synthase: ISYNA1 (104065839).
* D-Ornithine <=> 5-Amino-2-oxopentanoic acid. D-Ornithine + H2O + Oxygen <=> 5-Amino-2-oxopentanoic acid + Ammonia + Hydrogen peroxide (R02457, EC 1.4.3.3). Catalysed by D-amino-acid oxidase: DAO.
* Lactosylceramide <=> Glucosylceramide. Lactosylceramide + H2O <=> Glucosylceramide + D-Galactose (R03355, EC 3.2.1.23). Catalysed by beta-galactosidase: GLB1.
* Lactosylceramide <=> GA2. UDP-N-acetyl-D-galactosamine + Lactosylceramide <=> UDP + GA2 (R05938, EC 2.4.1.92). Catalysed by (N-Acetylneuraminyl)-galactosylglucosylceramide N-acetylgalactosaminyltransferase: B4GALNT1.
* Asialo-GM1 <=> GM1b. CMP-N-acetylneuraminate + Asialo-GM1 <=> CMP + GM1b (R05957, EC 2.4.3.2). Catalysed by beta-galactoside alpha-2,3-sialyltransferase (sialyltransferase 4A): ST3GAL1; beta-galactoside alpha-2,3-sialyltransferase (sialyltransferase 4B): ST3GAL2.
* GM1b <=> GD1c. CMP-N-acetylneuraminate + GM1b <=> CMP + GD1c (R05958). Catalysed by alpha-N-acetyl-neuraminate alpha-2,8-sialyltransferase (sialyltransferase 8E): ST8SIA5.
* Lactosylceramide <=> Lactosylceramide sulfate. 3'-Phosphoadenylyl sulfate + Lactosylceramide <=> Adenosine 3',5'-bisphosphate + Lactosylceramide sulfate (R12960, EC 2.8.2.11). Catalysed by galactosylceramide sulfotransferase: GAL3ST1.
* Lactosylceramide sulfate <=> Gangliotriaosylceramide-II3 sulfate. UDP-N-acetyl-D-galactosamine + Lactosylceramide sulfate <=> UDP + Gangliotriaosylceramide-II3 sulfate (R12962, EC 2.4.1.92). Catalysed by (N-Acetylneuraminyl)-galactosylglucosylceramide N-acetylgalactosaminyltransferase: B4GALNT1.
* Lactosylceramide sulfate <=> Gangliotriaosylceramide-II3 sulfate. Gangliotriaosylceramide-II3 sulfate + H2O <=> Lactosylceramide sulfate + N-Acetyl-D-galactosamine (R12963, EC 3.2.1.52). Catalysed by hexosaminidase: HEXB, HEXA.
* Lactosylceramide <=> Lactosylceramide sulfate. Lactosylceramide sulfate + H2O <=> Lactosylceramide + Sulfate (R12961, EC 3.1.6.8). Catalysed by arylsulfatase A: ARSA.
* Glutathione <=> Cys-Gly. Glutathione + H2O <=> Cys-Gly + L-Glutamate (R00494, EC 3.4.19.13). Catalysed by gamma-glutamyltranspeptidase / glutathione hydrolase: GGT7 (104063245); gamma-glutamyltranspeptidase / glutathione hydrolase / leukotriene-C4 hydrolase: GGT1 (104068444), GGT5 (104068445).
* Cys-Gly <=> Glycine + L-Cysteine. Cys-Gly + H2O <=> L-Cysteine + Glycine (R00899, EC 3.4.11.1, 3.4.11.2). Catalysed by aminopeptidase N: ANPEP (104056417); cytosol aminopeptidase: LAP3 (104067469).
* Glutathione <=> (5-L-Glutamyl)-L-amino acid. Glutathione + L-Amino acid <=> Cys-Gly + (5-L-Glutamyl)-L-amino acid (R01262, EC 2.3.2.2). Catalysed by gamma-glutamyltranspeptidase / glutathione hydrolase: GGT7; gamma-glutamyltranspeptidase / glutathione hydrolase / leukotriene-C4 hydrolase: GGT1, GGT5.
* (5-L-Glutamyl)-L-amino acid <=> 5-Oxoproline. (5-L-Glutamyl)-L-amino acid <=> 5-Oxoproline + L-Amino acid (R03749, EC 4.3.2.9). Catalysed by gamma-glutamylcyclotransferase: GGCT.
* Glutathione <=> R-S-Glutathione. RX + Glutathione <=> Halide + R-S-Glutathione (R03522, EC 2.5.1.18). Catalysed by glutathione S-transferase: GSTO1 (104054517), MGST3 (104058351), 104062304, 104062305, 104065329, 104065331, 104065332, 104065333, MGST2 (104066433), MGST1 (104067846), 104068483, GSTT2B (104068484), 128849179, 128854403, 128854404, 128854405, 128854452; prostaglandin-H2 D-isomerase / glutathione transferase: HPGDS (104060905); glutathione S-transferase kappa 1: GSTK1 (104064388); glutathione transferase: LANCL1 (104064557).
* R-S-Glutathione <=> R-S-Cysteinylglycine. R-S-Glutathione + H2O <=> R-S-Cysteinylglycine + L-Glutamate (R03916, EC 2.3.2.2). Catalysed by gamma-glutamyltranspeptidase / glutathione hydrolase: GGT7; gamma-glutamyltranspeptidase / glutathione hydrolase / leukotriene-C4 hydrolase: GGT1, GGT5.
* R-S-Cysteinylglycine <=> S-Substituted L-cysteine. R-S-Cysteinylglycine + H2O <=> S-Substituted L-cysteine + Glycine (R04951, EC 3.4.11.1, 3.4.11.2). Catalysed by aminopeptidase N: ANPEP; cytosol aminopeptidase: LAP3.
* S-Substituted L-cysteine <=> S-Substituted N-acetyl-L-cysteine. Acetyl-CoA + S-Substituted L-cysteine <=> CoA + S-Substituted N-acetyl-L-cysteine (R04950, EC 2.3.1.80). Catalysed by N-acetyltransferase 8: 128852093.
* Glutathione disulfide <=> Glutathione. 2 Glutathione + NADP+ <=> Glutathione disulfide + NADPH + H+ (R00115, EC 1.8.1.7). Catalysed by glutathione reductase (NADPH): GSR (104063901).
* Glutathione <=> 5-Oxoproline + Cys-Gly. Glutathione <=> Cys-Gly + 5-Oxoproline (R11861, EC 4.3.2.7). Catalysed by glutathione-specific gamma-glutamylcyclotransferase: CHAC2 (104059335), CHAC1 (104067339).
* Glutathione disulfide <=> Glutathione. Hydrogen peroxide + 2 Glutathione <=> Glutathione disulfide + 2 H2O (R00274, EC 1.11.1.9). Catalysed by glutathione peroxidase: GPX8 (104054780), GPX3 (104059986), GPX7 (104060142), GPX2 (104064420), GPX1 (104066757).
* Glutathione disulfide <=> Glutathione. Insulin + 2 Glutathione <=> Reduced insulin + Glutathione disulfide (R02824, EC 1.8.4.2). Catalysed by protein-disulfide reductase (glutathione): TXNDC12 (104060189).
* Glutathione disulfide <=> Glutathione. Lipid hydroperoxide + 2 Glutathione <=> Lipid + Glutathione disulfide + 2 H2O (R03167, EC 1.11.1.12). Catalysed by phospholipid-hydroperoxide glutathione peroxidase: GPX4 (104065785).
* Glutathione disulfide <=> Glutathione. Protein dithiol + Glutathione disulfide <=> Protein disulfide + 2 Glutathione (R03915, EC 1.8.4.2). Catalysed by protein-disulfide reductase (glutathione): TXNDC12.
* Glutathione disulfide <=> Glutathione. 2 Glutathione + ROOH <=> Glutathione disulfide + H2O + ROH (R12578, EC 1.11.1.27). Catalysed by peroxiredoxin 6: PRDX6, 128852865.
* Lc4Cer <=> 3'-isoLM1. CMP-N-acetylneuraminate + Lc4Cer <=> CMP + 3'-isoLM1 (R06153, EC 2.4.3.6). Catalysed by N-acetyllactosaminide alpha-2,3-sialyltransferase (sialyltransferase 6): ST3GAL3 (104057543).
* 3'-isoLM1 <=> Fuc-3'-isoLM1. GDP-L-fucose + 3'-isoLM1 <=> GDP + Fuc-3'-isoLM1 (R06165, EC 2.4.1.65). Catalysed by galactoside 3(4)-fucosyltransferase 3: 104054859.
* IV2Fuc-Lc4Cer <=> IV2Fuc,III4Fuc-Lc4Cer. GDP-L-fucose + IV2Fuc-Lc4Cer <=> GDP + IV2Fuc,III4Fuc-Lc4Cer (R06163, EC 2.4.1.65). Catalysed by galactoside 3(4)-fucosyltransferase 3: 104054859.
* IV2Fuc-Lc4Cer <=> Type IB glycolipid. UDP-D-galactose + IV2Fuc-Lc4Cer <=> UDP + Type IB glycolipid (R06168, EC 2.4.1.37). Catalysed by histo-blood group ABO system transferase: 104054434.
* Type IB glycolipid <=> BLeb glycolipid. GDP-L-fucose + Type IB glycolipid <=> GDP + BLeb glycolipid (R06164, EC 2.4.1.65). Catalysed by galactoside 3(4)-fucosyltransferase 3: 104054859.
* Paragloboside <=> nLc5Cer. UDP-N-acetyl-D-glucosamine + Paragloboside <=> UDP + nLc5Cer (R05975, EC 2.4.1.149). Catalysed by N-acetyllactosaminide beta-1,3-N-acetylglucosaminyltransferase: B3GNT2 (104055410); beta-1,3-N-acetylglucosaminyltransferase 4: B3GNT4 (104058821).
* nLc5Cer <=> nLc6Cer. UDP-D-galactose + nLc5Cer <=> UDP + nLc6Cer (R06033, EC 2.4.1.-). Catalysed by beta-1,4-galactosyltransferase 1: B4GALT1; beta-1,4-galactosyltransferase 3: 104055804, B4GALT3; beta-1,4-galactosyltransferase 4: B4GALT4.
* nLc6Cer <=> (Gal)3 (Glc)1 (GlcNAc)3 (Cer)1. UDP-N-acetyl-D-glucosamine + nLc6Cer <=> UDP + G00077 (R06189, EC 2.4.1.150). Catalysed by N-acetyllactosaminide beta-1,6-N-acetylglucosaminyltransferase: GCNT2 (104062151).
* Type II B antigen <=> III3,IV2Fuca,IV3Gala-nLc4-Cer. Type II B antigen + GDP-L-fucose <=> III3,IV2Fuca,IV3Gala-nLc4-Cer + GDP (R13174, EC 2.4.1.65). Catalysed by galactoside 3(4)-fucosyltransferase 3: 104054859.
* IV2Fuc-nLc4Cer <=> Type II B antigen. UDP-D-galactose + IV2Fuc-nLc4Cer <=> UDP + Type II B antigen (R06029, EC 2.4.1.37). Catalysed by histo-blood group ABO system transferase: 104054434.
* IV2Fuc-nLc4Cer <=> III3,IV2Fuc-nLc4Cer. GDP-L-fucose + IV2Fuc-nLc4Cer <=> GDP + III3,IV2Fuc-nLc4Cer (R06095, EC 2.4.1.152, 2.4.1.65). Catalysed by galactoside 3(4)-fucosyltransferase 3: 104054859; 4-galactosyl-N-acetylglucosaminide 3-alpha-L-fucosyltransferase: FUT9 (104062423).
* Paragloboside <=> III3Fuc-nLc4Cer. GDP-L-fucose + Paragloboside <=> GDP + III3Fuc-nLc4Cer (R06025, EC 2.4.1.152, 2.4.1.65). Catalysed by galactoside 3(4)-fucosyltransferase 3: 104054859; 4-galactosyl-N-acetylglucosaminide 3-alpha-L-fucosyltransferase: FUT9.
* Paragloboside <=> IV4Gala-nLc4-Cer. UDP-D-galactose + Paragloboside <=> UDP + IV4Gala-nLc4-Cer (R11375, EC 2.4.1.228). Catalysed by lactosylceramide 4-alpha-galactosyltransferase: 104067406, A4GALT.
* Dolichyl diphosphate <=> Dolichyl phosphate. Dolichyl diphosphate + H2O <=> Dolichyl phosphate + Orthophosphate (R01004, EC 3.6.1.43). Catalysed by dolichyldiphosphatase: DOLPP1 (104066908).
* Peptide <=> L-Proline. Peptide + H2O <=> L-Proline + Peptide (R00135, EC 3.4.11.5). Catalysed by cytosol aminopeptidase: LAP3.
* Pyridoxal <=> Pyridoxal phosphate. Pyridoxal phosphate + H2O <=> Pyridoxal + Orthophosphate (R00173, EC 3.1.3.74). Catalysed by pyridoxal phosphatase: PDXP; pyridoxal phosphate phosphatase PHOSPHO2: PHOSPHO2.
* P1,P3-Bis(5'-adenosyl) triphosphate <=> ADP. P1,P3-Bis(5'-adenosyl) triphosphate + H2O <=> ADP + AMP (R00187, EC 3.6.1.29). Catalysed by bis(5'-adenosyl)-triphosphatase: FHIT (104061222); ectonucleotide pyrophosphatase/phosphodiesterase family member 4: ENPP4 (104057106).
* 4-Hydroxy-2-oxoglutarate <=> Glyoxylate. 4-Hydroxy-2-oxoglutarate <=> Pyruvate + Glyoxylate (R00470, EC 4.1.3.16). Catalysed by 4-hydroxy-2-oxoglutarate aldolase: HOGA1.
* L-Asparagine <=> L-Aspartate. L-Asparagine + H2O <=> L-Aspartate + Ammonia (R00485, EC 3.5.1.1). Catalysed by L-asparaginase / beta-aspartyl-peptidase: ASRGL1 (104062660).
* L-Asparagine <=> L-Aspartate. ATP + L-Aspartate + L-Glutamine + H2O <=> AMP + Diphosphate + L-Asparagine + L-Glutamate (R00578, EC 6.3.5.4). Catalysed by asparagine synthase (glutamine-hydrolysing): ASNS (104060910).
* ITP <=> IDP. ITP + H2O <=> IDP + Orthophosphate (R00719, EC 3.6.1.5). Catalysed by apyrase: 104059103, 104059134, 104059135, ENTPD1, ENTPD3.
* IDP <=> IMP. IDP + H2O <=> IMP + Orthophosphate (R00961, EC 3.6.1.5, 3.6.1.6). Catalysed by apyrase: 104059103, 104059134, 104059135, ENTPD1, ENTPD3; ectonucleoside triphosphate diphosphohydrolase 5/6: ENTPD6, ENTPD5; soluble calcium-activated nucleotidase 1: CANT1; ectonucleoside triphosphate diphosphohydrolase 4: ENTPD4.
* ITP <=> IMP. ITP + H2O <=> IMP + Diphosphate (R00720, EC 3.6.1.66). Catalysed by XTP/dITP diphosphohydrolase: ITPA.
* ITP <=> IDP. ATP + IDP <=> ADP + ITP (R00722, EC 2.7.4.6). Catalysed by nucleoside-diphosphate kinase: NME7, 104061926, 104061927, NME6, NME4, NME3; adenylate/nucleoside-diphosphate kinase: AK9.
* Ethanol <=> Acetaldehyde. Ethanol + NADP+ <=> Acetaldehyde + NADPH + H+ (R00746, EC 1.1.1.2). Catalysed by alcohol dehydrogenase (NADP+): AKR1A1.
* Ethanol <=> Acetaldehyde. Ethanol + NAD+ <=> Acetaldehyde + NADH + H+ (R00754, EC 1.1.1.1). Catalysed by S-(hydroxymethyl)glutathione dehydrogenase / alcohol dehydrogenase: 104055303; alcohol dehydrogenase 1/7: 104055304, 128851987, 128852019, 128852022.
* D-Sorbitol <=> D-Fructose. D-Sorbitol + NAD+ <=> D-Fructose + NADH + H+ (R00875, EC 1.1.1.14). Catalysed by L-iditol 2-dehydrogenase: SORD.
* beta-Alanyl-L-arginine <=> beta-Alanine. ATP + L-Arginine + beta-Alanine <=> ADP + Orthophosphate + beta-Alanyl-L-arginine (R00912, EC 6.3.2.11). Catalysed by carnosine synthase: CARNS1.
* P1,P4-Bis(5'-uridyl) tetraphosphate <=> UTP. P1,P4-Bis(5'-uridyl) tetraphosphate + H2O <=> UTP + UMP (R00969, EC 3.6.1.17). Catalysed by bis(5'-nucleosidyl)-tetraphosphatase: NUDT2.
* Dolichyl phosphate D-mannose <=> GDP-mannose + Dolichyl phosphate. GDP-mannose + Dolichyl phosphate <=> GDP + Dolichyl phosphate D-mannose (R01009, EC 2.4.1.83). Catalysed by dolichol-phosphate mannosyltransferase: DPM1 (104057398); dolichol-phosphate mannosyltransferase subunit 3: DPM3 (104061487).
* D-Ribose <=> D-Ribose 5-phosphate. ATP + D-Ribose <=> ADP + D-Ribose 5-phosphate (R01051, EC 2.7.1.15). Catalysed by ribokinase: RBKS (104062233).
* ADP-ribose <=> D-Ribose 5-phosphate. ADP-ribose + H2O <=> AMP + D-Ribose 5-phosphate (R01054, EC 3.6.1.13, 3.6.1.53). Catalysed by manganese-dependent ADP-ribose/CDP-alcohol diphosphatase: ADPRM (104057895); ADP-ribose diphosphatase / 8-oxo-dGDP phosphatase / ADP-D-ribose pyrophosphorylase: NUDT5 (104066285); ADP-ribose diphosphatase: NUDT9 (104058067).
* Histamine <=> L-Histidine. L-Histidine <=> Histamine + CO2 (R01167, EC 4.1.1.22). Catalysed by histidine decarboxylase: HDC (104055715).
* P1,P4-Bis(5'-guanosyl) tetraphosphate <=> GTP. P1,P4-Bis(5'-guanosyl) tetraphosphate + H2O <=> GTP + GMP (R01232, EC 3.6.1.17). Catalysed by bis(5'-nucleosidyl)-tetraphosphatase: NUDT2.
* 2-Oxosuccinamate <=> Oxaloacetate. 2-Oxosuccinamate + H2O <=> Oxaloacetate + Ammonia (R00348, EC 3.5.1.3). Catalysed by omega-amidase: NIT2.
* Acyl-[acyl-carrier protein] <=> trans-2,3-Dehydroacyl-[acyl-carrier protein]. Acyl-[acyl-carrier protein] + NADP+ <=> trans-2,3-Dehydroacyl-[acyl-carrier protein] + NADPH + H+ (R01404, EC 1.3.1.-). Catalysed by fatty acid synthase, animal type: FASN; mitochondrial enoyl-[acyl-carrier protein] reductase / trans-2-enoyl-CoA reductase: MECR.
* D-Xylose <=> D-Xylonolactone. D-Xylose + NADP+ <=> D-Xylonolactone + NADPH + H+ (R01430, EC 1.1.1.179). Catalysed by dihydrodiol dehydrogenase / D-xylose 1-dehydrogenase (NADP): DHDH (128849750).
* D-Xylose <=> Xylitol. Xylitol + NADP+ <=> D-Xylose + NADPH + H+ (R01431, EC 1.1.1.21). Catalysed by aldehyde reductase: 104055913, 104064598, 104067839, AKR1B1.
* Cob(I)alamin <=> Cobamide coenzyme. ATP + Cob(I)alamin <=> Triphosphate + Cobamide coenzyme (R01492, EC 2.5.1.17). Catalysed by cob(I)alamin adenosyltransferase: MMAB.
* Deoxycytidine <=> dCMP. dCMP + H2O <=> Deoxycytidine + Orthophosphate (R01664, EC 3.1.3.5, 3.1.3.89). Catalysed by 5'-nucleotidase: NT5C1B, 104057924, NT5C2, NT5C1A, NT5M, 104068908; 5'-deoxynucleotidase: HDDC2; 5'-nucleotidase: NT5E.
* Deoxycytidine <=> dCMP. ATP + Deoxycytidine <=> ADP + dCMP (R01666, EC 2.7.1.74). Catalysed by deoxycitidine/deoxyadenosine/deoxyguanosine kinase: 104059872, DCK.
* Butanoic acid <=> Butanoyl-CoA. ATP + Butanoic acid + CoA <=> AMP + Diphosphate + Butanoyl-CoA (R01176, EC 6.2.1.2). Catalysed by medium-chain acyl-CoA synthetase: 104063779, 104063780, 104063781, 104063782.
* Pyridoxal <=> 4-Pyridoxate. Pyridoxal + Oxygen + H2O <=> 4-Pyridoxate + Hydrogen peroxide (R01709, EC 1.2.3.1). Catalysed by aldehyde oxidase: AOX1.
* Pyridoxal <=> Pyridoxamine. Pyridoxamine + H2O + Oxygen <=> Pyridoxal + Ammonia + Hydrogen peroxide (R01710, EC 1.4.3.5). Catalysed by pyridoxamine 5'-phosphate oxidase: PNPO.
* Pyridoxal <=> Pyridoxine. Pyridoxine + Oxygen <=> Pyridoxal + Hydrogen peroxide (R01711, EC 1.4.3.5). Catalysed by pyridoxamine 5'-phosphate oxidase: PNPO.
* (R)-S-Lactoylglutathione <=> (R)-Lactate. (R)-S-Lactoylglutathione + H2O <=> Glutathione + (R)-Lactate (R01736, EC 3.1.2.6). Catalysed by hydroxyacylglutathione hydrolase: HAGH (104060412).
* D-Sorbitol <=> alpha-D-Glucose. D-Sorbitol + NADP+ <=> alpha-D-Glucose + NADPH + H+ (R01787, EC 1.1.1.21). Catalysed by aldehyde reductase: 104055913, 104064598, 104067839, AKR1B1.
* Sedoheptulose <=> Sedoheptulose 7-phosphate. ATP + Sedoheptulose <=> ADP + Sedoheptulose 7-phosphate (R01844, EC 2.7.1.14). Catalysed by sedoheptulokinase: SHPK (104057153).
* D-Glucosamine <=> D-Glucosamine 6-phosphate. ATP + D-Glucosamine <=> ADP + D-Glucosamine 6-phosphate (R01961, EC 2.7.1.1). Catalysed by hexokinase: 104063104, HK1, HK2, HK3.
* Imidazole-4-acetaldehyde <=> Imidazole-4-acetate. Imidazole-4-acetaldehyde + NAD+ + H2O <=> Imidazole-4-acetate + NADH + H+ (R04065, EC 1.2.1.3). Catalysed by aldehyde dehydrogenase (NAD+): ALDH3A2, ALDH2; aldehyde dehydrogenase family 9 member A1: ALDH9A1; aldehyde dehydrogenase family 7 member A1: ALDH7A1.
* Histamine <=> N-Methylhistamine. S-Adenosyl-L-methionine + Histamine <=> S-Adenosyl-L-homocysteine + N-Methylhistamine (R02155, EC 2.1.1.8). Catalysed by histamine N-methyltransferase: 104065207.
* N-Methylhistamine <=> Methylimidazole acetaldehyde. N-Methylhistamine + H2O + Oxygen <=> Methylimidazole acetaldehyde + Ammonia + Hydrogen peroxide (R04674, EC 1.4.3.4). Catalysed by monoamine oxidase: 104059252, 104059284.
* Methylimidazole acetaldehyde <=> Methylimidazoleacetic acid. Methylimidazole acetaldehyde + NAD+ + H2O <=> Methylimidazoleacetic acid + NADH + H+ (R04996, EC 1.2.1.5). Catalysed by aldehyde dehydrogenase (NAD(P)+): 104064425, 104064477, 104064478.
* 5alpha-Pregnane-3,20-dione <=> Progesterone. 5alpha-Pregnane-3,20-dione + NADP+ <=> Progesterone + NADPH + H+ (R02208, EC 1.3.1.22). Catalysed by 3-oxo-5-alpha-steroid 4-dehydrogenase 1: SRD5A1; 3-oxo-5-alpha-steroid 4-dehydrogenase 2: SRD5A2; 3-oxo-5-alpha-steroid 4-dehydrogenase 3 / polyprenol reductase: SRD5A3.
* Prostaglandin H2 <=> Prostaglandin G2. Prostaglandin H2 + Acceptor + H2O <=> Prostaglandin G2 + Reduced acceptor (R00073, EC 1.14.99.1). Catalysed by prostaglandin-endoperoxide synthase 1: PTGS1 (104066856); prostaglandin-endoperoxide synthase 2: PTGS2 (104063275).
* Prostaglandin G2 <=> Arachidonate. Arachidonate + 2 Oxygen <=> Prostaglandin G2 (R01590, EC 1.14.99.1). Catalysed by prostaglandin-endoperoxide synthase 1: PTGS1; prostaglandin-endoperoxide synthase 2: PTGS2.
* Arachidonate <=> Phosphatidylcholine. Phosphatidylcholine + H2O <=> 1-Acyl-sn-glycero-3-phosphocholine + Arachidonate (R01317, EC 3.1.1.4). Catalysed by secretory phospholipase A2: 104055793, PROCA1, PLA2G10, 104060577, 104060578, PLA2G12A, PLA2G12B, PLA2G1B; phospholipase B1, membrane-associated: PLB1; cytosolic phospholipase A2: PLA2G4A, 104067316, 104067320, 104067321, PLA2G4F, 104067363, 104067367, 104067368; calcium-independent phospholipase A2: PLA2G6.
* Arachidonate <=> 14,15-EET. Arachidonate + Oxygen + NADPH + H+ <=> 14,15-EET + NADP+ + H2O (R07048, EC 1.14.14.1). Catalysed by cytochrome P450 family 2 subfamily C: 104060040, 104060777, 104067911; cytochrome P450 family 2 subfamily J: 104066545, 104066584.
* 14,15-EET <=> 14,15-DHET. 14,15-EET + H2O <=> 14,15-DHET (R07108, EC 3.3.2.10). Catalysed by soluble epoxide hydrolase / lipid-phosphate phosphatase: EPHX2.
* Arachidonate <=> 11,12-EET. Arachidonate + Oxygen + NADPH + H+ <=> 11,12-EET + NADP+ + H2O (R07050, EC 1.14.14.1). Catalysed by cytochrome P450 family 2 subfamily C: 104060040, 104060777, 104067911; cytochrome P450 family 2 subfamily J: 104066545, 104066584.
* 11,12-EET <=> 11,12-DHET. 11,12-EET + H2O <=> 11,12-DHET (R07109, EC 3.3.2.10). Catalysed by soluble epoxide hydrolase / lipid-phosphate phosphatase: EPHX2.
* Arachidonate <=> 8,9-EET. Arachidonate + Oxygen + NADPH + H+ <=> 8,9-EET + NADP+ + H2O (R07051, EC 1.14.14.1). Catalysed by cytochrome P450 family 2 subfamily C: 104060040, 104060777, 104067911; cytochrome P450 family 2 subfamily J: 104066545, 104066584.
* 8,9-EET <=> 8,9-DHET. 8,9-EET + H2O <=> 8,9-DHET (R07110, EC 3.3.2.10). Catalysed by soluble epoxide hydrolase / lipid-phosphate phosphatase: EPHX2.
* Arachidonate <=> 5,6-EET. Arachidonate + Oxygen + NADPH + H+ <=> 5,6-EET + NADP+ + H2O (R07052, EC 1.14.14.1). Catalysed by cytochrome P450 family 2 subfamily C: 104060040, 104060777, 104067911; cytochrome P450 family 2 subfamily J: 104066545, 104066584.
* 5,6-EET <=> 5,6-DHET. 5,6-EET + H2O <=> 5,6-DHET (R07111, EC 3.3.2.10). Catalysed by soluble epoxide hydrolase / lipid-phosphate phosphatase: EPHX2.
* Prostaglandin D2 <=> Prostaglandin H2. Prostaglandin H2 <=> Prostaglandin D2 (R02266, EC 5.3.99.2). Catalysed by prostaglandin-H2 D-isomerase: 104059098; prostaglandin-H2 D-isomerase / glutathione transferase: HPGDS.
* Thromboxane A2 <=> Prostaglandin H2. Prostaglandin H2 <=> Thromboxane A2 (R02268, EC 5.3.99.5). Catalysed by thromboxane-A synthase: TBXAS1 (104058933).
* Nicotinamide-beta-riboside <=> Nicotinamide. Nicotinamide-beta-riboside + Orthophosphate <=> Nicotinamide + alpha-D-Ribose 1-phosphate (R02294, EC 2.4.2.1). Catalysed by purine-nucleoside phosphorylase: 104068382, PNP.
* Nicotinamide-beta-riboside <=> Nicotinamide D-ribonucleotide. Nicotinamide D-ribonucleotide + H2O <=> Nicotinamide-beta-riboside + Orthophosphate (R02323, EC 3.1.3.5). Catalysed by 5'-nucleotidase: NT5C1B, 104057924, NT5C2, NT5C1A, NT5M, 104068908; 5'-nucleotidase: NT5E.
* Nicotinamide D-ribonucleotide <=> NAD+. NAD+ + H2O <=> AMP + Nicotinamide D-ribonucleotide (R00103, EC 3.6.1.22, 3.6.1.9). Catalysed by ectonucleotide pyrophosphatase/phosphodiesterase family member 1/3: ENPP3, ENPP1; NAD+ diphosphatase: NUDT12, NUDT13.
* Nicotinamide D-ribonucleotide <=> NAD+. ATP + Nicotinamide D-ribonucleotide <=> Diphosphate + NAD+ (R00137, EC 2.7.7.1, 2.7.7.18). Catalysed by nicotinamide mononucleotide adenylyltransferase: NMNAT3, NMNAT2, NMNAT1.
* Nicotinamide D-ribonucleotide <=> Nicotinamide. Nicotinamide D-ribonucleotide + Diphosphate <=> Nicotinamide + 5-Phospho-alpha-D-ribose 1-diphosphate (R01271, EC 2.4.2.12). Catalysed by nicotinamide phosphoribosyltransferase: NAMPT (104056094).
* Nicotinamide-beta-riboside <=> Nicotinamide D-ribonucleotide. ATP + Nicotinamide-beta-riboside <=> ADP + Nicotinamide D-ribonucleotide (R02324, EC 2.7.1.22). Catalysed by nicotinamide/nicotinate riboside kinase: NMRK2, 104055744, NMRK1.
* Bilirubin <=> Bilirubin beta-diglucuronide. 2 UDP-glucuronate + Bilirubin <=> 2 UDP + Bilirubin beta-diglucuronide (R02389, EC 2.4.1.17). Catalysed by glucuronosyltransferase: 104059592, 104059593, 104059595, 104059596, 104059597, 104059598, 104059600, 104064696.
* Bilirubin <=> Biliverdin. Bilirubin + NAD+ <=> Biliverdin + NADH + H+ (R02391, EC 1.3.1.24). Catalysed by biliverdin reductase: BLVRA (104065936).
* Bilirubin <=> Biliverdin. Bilirubin + NADP+ <=> Biliverdin + NADPH + H+ (R02393, EC 1.3.1.24). Catalysed by biliverdin reductase: BLVRA.
* Cysteamine <=> Hypotaurine. Cysteamine + Oxygen <=> Hypotaurine (R02467, EC 1.13.11.19). Catalysed by cysteamine dioxygenase: ADO (128852735).
* Deoxycytidine <=> Deoxyuridine. Deoxycytidine + H2O <=> Deoxyuridine + Ammonia (R02485, EC 3.5.4.5). Catalysed by cytidine deaminase: CDA.
* Deoxyuridine <=> dUMP. ATP + Deoxyuridine <=> ADP + dUMP (R02099, EC 2.7.1.21). Catalysed by thymidine kinase: TK1, TK2.
* Deoxyuridine <=> dUMP. dUMP + H2O <=> Deoxyuridine + Orthophosphate (R02102, EC 3.1.3.5, 3.1.3.89). Catalysed by 5'-nucleotidase: NT5C1B, 104057924, NT5C2, NT5C1A, NT5M, 104068908; 5'-deoxynucleotidase: HDDC2; 5'-nucleotidase: NT5E.
* Deoxyuridine <=> Uracil. Deoxyuridine + Orthophosphate <=> Uracil + 2-Deoxy-D-ribose 1-phosphate (R02484, EC 2.4.2.3, 2.4.2.1). Catalysed by uridine phosphorylase: UPP2, UPP1, 128850702, 128850762; purine-nucleoside phosphorylase: 104068382, PNP.
* (R)-Lactaldehyde <=> Methylglyoxal. (R)-Lactaldehyde + NAD+ <=> Methylglyoxal + NADH + H+ (R02527, EC 1.1.1.79). Catalysed by glyoxylate/hydroxypyruvate reductase: GRHPR.
* (R)-S-Lactoylglutathione <=> Methylglyoxal. (R)-S-Lactoylglutathione <=> Glutathione + Methylglyoxal (R02530, EC 4.4.1.5). Catalysed by lactoylglutathione lyase: GLO1 (104062230).
* Prostaglandin F2alpha <=> Prostaglandin E2. Prostaglandin F2alpha + NADP+ <=> Prostaglandin E2 + NADPH + H+ (R02581, EC 1.1.1.184, 1.1.1.189). Catalysed by carbonyl reductase 1: 104064741.
* Prostaglandin E2 <=> Prostaglandin H2. Prostaglandin H2 <=> Prostaglandin E2 (R02265, EC 5.3.99.3). Catalysed by microsomal prostaglandin-E synthase 2: PTGES2 (104066897); microsomal prostaglandin-E synthase 1: PTGES (104066798); cytosolic prostaglandin-E synthase: PTGES3 (104057944).
* N-Trimethyl-2-aminoethylphosphonate <=> CMP-N-trimethyl-2-aminoethylphosphonate. CTP + N-Trimethyl-2-aminoethylphosphonate <=> Diphosphate + CMP-N-trimethyl-2-aminoethylphosphonate (R02590, EC 2.7.7.15). Catalysed by choline-phosphate cytidylyltransferase: PCYT1B, PCYT1A.
* CMP-N-trimethyl-2-aminoethylphosphonate <=> Diacylglyceryl-N-trimethyl-2-aminoethylphosphonate. CMP-N-trimethyl-2-aminoethylphosphonate + 1,2-Diacyl-sn-glycerol <=> CMP + Diacylglyceryl-N-trimethyl-2-aminoethylphosphonate (R04922, EC 2.7.8.2). Catalysed by diacylglycerol cholinephosphotransferase: CHPT1; choline/ethanolamine phosphotransferase: CEPT1.
